AGORA2 Faecalibacterium prausnitzii SL3 3: Glutamate metabolism
Organism: Faecalibacterium prausnitzii SL3 3
7 reactions and 17 genes.

1. glutamate racemase (GLUR), EC 5.1.1.3
   D-Glutamate ⇌ L-glutamate  (cytosol)
   Genes: 657322.3.1553.peg
   MetaNetX MNXR31606

2. Glutamine Synthetase (GLNS), EC 6.3.1.2
   ATP + L-glutamate + Ammonium → ADP + L-glutamine + H+ + phosphate  (cytosol)
   Genes: 657322.3.2770_18.peg or 657322.3.2771_19.peg
   Rhea 16172; KEGG R00253; MetaNetX MNXR100024

3. L-Glutamate:NADP+ oxidoreductase (transaminating) (GLUOX), EC 1.4.1.13
   2 L-glutamate + NADP+ ⇌ 2-Oxoglutarate + L-glutamine + H+ + NADPH  (cytosol)
   Genes: (g.2830.peg.675 or g.2830.peg.1239 or g.2830.peg.1685) and g.2830.peg.1000
   MetaNetX MNXR31609

4. glutamate dehydrogenase (NADP) (GLUDy), EC 1.4.1.4
   L-glutamate + H2O + NADP+ ⇌ 2-Oxoglutarate + H+ + NADPH + Ammonium  (cytosol)
   Genes: 657322.3.2065_8.peg
   MetaNetX MNXR82980

5. glutamate synthase (NADH2) (GLUSx), EC 1.4.1.13
   2-Oxoglutarate + L-glutamine + H+ + NADH → 2 L-glutamate + NAD+  (cytosol)
   Genes: 657322.3.1271_2.peg or 657322.3.2061_2.peg or 657322.3.2062_1.peg or 657322.3.2304_2.peg
   MetaNetX MNXR31608

6. Glutamate Decarboxylase (GLUDC), EC 4.1.1.15
   L-glutamate + H+ → 4-Aminobutanoate + CO2  (cytosol)
   Genes: g.2830.peg.1746
   Rhea 17788; KEGG R00261; MetaNetX MNXR95942

7. glutamate synthase (NADPH) (GLUSy), EC 1.4.1.13
   2-Oxoglutarate + L-glutamine + H+ + NADPH → 2 L-glutamate + NADP+  (cytosol)
   Genes: 657322.3.peg.1271 or 657322.3.peg.2061 or 657322.3.peg.2062 or 657322.3.peg.2304

Genes: 657322.3.2770_18.peg, 657322.3.2771_19.peg, g.2830.peg.1746, 657322.3.2065_8.peg, g.2830.peg.675, g.2830.peg.1239, g.2830.peg.1685, g.2830.peg.1000, 657322.3.1553.peg, 657322.3.1271_2.peg, 657322.3.2061_2.peg, 657322.3.2062_1.peg, 657322.3.2304_2.peg, 657322.3.peg.1271, 657322.3.peg.2061, 657322.3.peg.2062, 657322.3.peg.2304